Arginine and proline metabolism in Roseburia faecis 2789STDY5608863
Subsystem of EMBL GEMs Roseburia faecis 2789STDY5608863, a genome-scale metabolic model of Roseburia faecis 2789STDY5608863. It holds 22 reactions and 17 genes.
The model file names no subsystems; reactions are grouped by the subsystem or pathway that their identifiers have in BiGG, VMH, KEGG or MetaCyc, so a group may be only a fragment of its pathway.

1. 4-aminobutyrate transaminase (ABTA), EC 2.6.1.19
   4-Aminobutanoate + 2-Oxoglutarate => L-Glutamate + Succinic semialdehyde  (cytosol)
   Genes: WP_082424108.1

2. N-acetylglutamate synthase (ACGS), EC 2.3.1.1
   Acetyl-CoA + L-Glutamate => N-Acetyl-L-glutamate + CoA + H+  (cytosol)
   Genes: argJ

3. Acetylglutamate kinase (ACGK), EC 2.7.2.8
   N-Acetyl-L-glutamate + ATP => N-Acetyl-L-glutamyl 5-phosphate + ADP  (cytosol)
   Genes: WP_055262096.1

4. N-acetyl-g-glutamyl-phosphate reductase (AGPR), EC 1.2.1.38
   N-Acetyl-L-glutamate 5-semialdehyde + NADP+ + Phosphate <=> N-Acetyl-L-glutamyl 5-phosphate + H+ + NADPH  (cytosol)
   Genes: WP_055262098.1

5. Acetylornithine transaminase (ACOTA), EC 2.6.1.11
   N2-Acetyl-L-ornithine + 2-Oxoglutarate <=> N-Acetyl-L-glutamate 5-semialdehyde + L-Glutamate  (cytosol)
   Genes: ACIRUI_RS01720

6. Glutamate 5-kinase (GLU5K), EC 2.7.2.11
   ATP + L-Glutamate => ADP + L-Glutamate 5-phosphate  (cytosol)
   Genes: proB

7. Glutamate-5-semialdehyde dehydrogenase (G5SD), EC 1.2.1.41
   L-Glutamate 5-phosphate + H+ + NADPH => L-Glutamate 5-semialdehyde + NADP+ + Phosphate  (cytosol)
   Genes: WP_055261208.1

8. L-glutamate 5-semialdehyde dehydratase (spontaneous) (G5SADs)
   L-Glutamate 5-semialdehyde => 1-Pyrroline-5-carboxylate + H+ + H2O  (cytosol)
   Genes: none (spontaneous)

9. Pyrroline-5-carboxylate reductase (P5CR), EC 1.5.1.2
   1-Pyrroline-5-carboxylate + 2 H+ + NADPH => NADP+ + L-Proline  (cytosol)
   Genes: WP_055263012.1

10. Acetylornithine deacetylase (ACODA), EC 3.5.1.16
   N2-Acetyl-L-ornithine + H2O => Acetate + Ornithine  (cytosol)

11. Ornithine carbamoyltransferase (OCBT), EC 2.1.3.3
   Carbamoyl phosphate + Ornithine <=> L-Citrulline + H+ + Phosphate  (cytosol)
   Genes: WP_055261050.1

12. Argininosuccinate synthase (ARGSS), EC 6.3.4.5
   L-Aspartate + ATP + L-Citrulline => AMP + N(omega)-(L-Arginino)succinate + H+ + Diphosphate  (cytosol)
   Genes: ACIRUI_RS01700

13. Argininosuccinate lyase (ARGSL), EC 4.3.2.1
   N(omega)-(L-Arginino)succinate <=> L-Arginine + Fumarate  (cytosol)
   Genes: WP_055261373.1

14. Arginine decarboxylase (ARGDC), EC 4.1.1.19
   L-Arginine + H+ => Agmatine + CO2  (cytosol)
   Genes: ACIRUI_RS15025

15. Agmatinase (AGMT), EC 3.5.3.11
   Agmatine + H2O => Putrescine + Urea  (cytosol)

16. Spermidine synthase (SPMS), EC 2.5.1.16
   S-Adenosylmethioninamine + Putrescine => 5-Methylthioadenosine + H+ + Spermidine  (cytosol)
   Genes: WP_055263984.1

17. Methylthioadenosine nucleosidase (MTAN), EC 3.2.2.9
   5-Methylthioadenosine + H2O => 5-Methylthio-D-ribose + Adenine  (cytosol)
   Genes: ACIRUI_RS06915

18. Ornithine cyclodeaminase (ORNCD), EC 4.3.1.12
   Ornithine => Ammonium + L-Proline  (cytosol)
   Genes: ACIRUI_RS07880

19. Ornithine Decarboxylase (ORNDC), EC 4.1.1.17
   H+ + Ornithine => CO2 + Putrescine  (cytosol)
   Genes: ACIRUI_RS15025

20. Ornithine transaminase (ORNTA), EC 2.6.1.13
   2-Oxoglutarate + Ornithine => L-Glutamate + L-Glutamate 5-semialdehyde  (cytosol)
   Genes: ACIRUI_RS01720

21. Adenosylmethionine decarboxylase (ADMDC), EC 4.1.1.50
   S-Adenosyl-L-methionine + H+ => S-Adenosylmethioninamine + CO2  (cytosol)

22. Carbamoyl-phosphate synthase (glutamine-hydrolysing) (CBPS), EC 6.3.5.5
   2 ATP + L-Glutamine + H2O + Bicarbonate => 2 ADP + Carbamoyl phosphate + L-Glutamate + 2 H+ + Phosphate  (cytosol)
   Genes: ACIRUI_RS08655 and WP_055263262.1